Protein export - Acinetobacter baumannii SDF
KEGG pathway abm03060
Organism: Acinetobacter baumannii SDF (Prokaryotes > Bacteria > other Gammaproteobacteria > Acinetobacter)
The steps and any description are KEGG's general ones. This genome's genes are matched to them by orthology.
Class: Genetic Information Processing > Folding, sorting and degradation

The protein export is the active transport of proteins from the cytoplasm to the exterior of the cell, or to the periplasmic compartment in Gram-negative bacteria. The sec dependent pathway is the general protein export system that transports newly synthesized proteins into or across the cell membrane. The translocation channel is formed from a conserved trimeric membrane protein complex, called the Sec61/SecY complex. The twin-arginine translocation (Tat) pathway is another protein transport system that transports folded proteins in bacteria, archaea, and chloroplasts. Many Tat systems comprise three functionally different membrane proteins, TatA, TatB, and TatC, but TatA and TatE seem to have overlapping functions, with TatA having by far the more important role.

## Genes
secY (ABSDF0443): secretion protein [K03076]
secE (ABSDF3249): preprotein translocase IISP family, membrane subunit [K03073]
secG (ABSDF3186): preprotein translocase IISP family, auxillary membrane component [K03075]
secD (ABSDF0516): preprotein translocase, IISP family, part of the channel [K03072]
secF (ABSDF0515): preprotein translocase, IISP family, membrane subunit [K03074]
ABSDF0517: putative SecYEG protein translocase auxillary subunit (YajC) [K03210]
oxaA (ABSDF3680): Inner membrane protein (IMP) integration factor; binds TM regions of nascent IMPs; required for Sec-independent IMP integration; associated with the Sec translocase [K03217]
secA (ABSDF0582): preprotein translocase, secretion protein of IISP family [K03070; EC 7.4.2.8]
secB (ABSDF2993): molecular chaperone in protein export [K03071]
ffh (ABSDF2666): 4.5S-RNP protein, GTP binding export factor, part of signal recognition particle with 4.5 RNA [K03106; EC 3.6.5.4]
ftsY (ABSDF2081): cell division protein [K03110]
tatA (ABSDF3040): Sec-independent protein translocase protein [K03116]
tatB (ABSDF3041): Sec-independent protein translocase protein [K03117]
tatC (ABSDF3042): Sec-independent protein translocase protein [K03118]
lepB (ABSDF0950): leader peptidase (signal peptidase I), serine protease [K03100; EC 3.4.21.89]
lspA (ABSDF0026): prolipoprotein signal peptidase (Signal peptidase II.) [K03101; EC 3.4.23.36]
